# Cardiolipin Biosynthesis CL(a-13:0/14:0/14:0/i-16:0) (SMP0675008)

Organism: Rattus norvegicus
Category: Metabolite Pathway / Metabolic
Propagated by homology from SMP0230529

## Description
Cardiolipin (CL) is an important component of the inner mitochondrial membrane where it constitutes about 20% of the total lipid composition. It is essential for the optimal function of numerous enzymes that are involved in mitochondrial energy metabolism (Wikipedia). Cardiolipin biosynthesis occurs mainly in the mitochondria, but there also exists an alternative synthesis route for CDP-diacylglycerol that takes place in the endoplasmic reticulum. This second route may supplement this pathway. All membrane-localized enzymes are coloured dark green in the image. First, dihydroxyacetone phosphate (or glycerone phosphate) from glycolysis is used by the cytosolic enzyme glycerol-3-phosphate dehydrogenase [NAD(+)] to synthesize sn-glycerol 3-phosphate. Second, the mitochondrial outer membrane enzyme glycerol-3-phosphate acyltransferase esterifies an acyl-group to the sn-1 position of sn-glycerol 3-phosphate to form 1-acyl-sn-glycerol 3-phosphate (lysophosphatidic acid or LPA). Third, the enzyme 1-acyl-sn-glycerol-3-phosphate acyltransferase converts LPA into phosphatidic acid (PA or 1,2-diacyl-sn-glycerol 3-phosphate) by esterifying an acyl-group to the sn-2 position of the glycerol backbone. PA is then transferred to the inner mitochondrial membrane to continue cardiolipin synthesis. Fourth, magnesium-dependent phosphatidate cytidylyltransferase catalyzes the conversion of PA into CDP-diacylglycerol. Fifth, CDP-diacylglycerol--glycerol-3-phosphate 3-phosphatidyltransferase synthesizes phosphatidylglycerophosphate (PGP). Sixth, phosphatidylglycerophosphatase and protein-tyrosine phosphatase dephosphorylates PGP to form phosphatidylglycerol (PG). Last, cardiolipin synthase catalyzes the synthesis of cardiolipin by transferring a phosphatidyl group from a second CDP-diacylglycerol to PG. It requires a divalent metal cation cofactor.

## References
PMID 15057822, PMID 22673903, PMID 15489334, PMID 15632090